One subsystem of 1034345.3 (emmamglass/ProbioticsAndWomensHealth), a genome-scale metabolic model of Senegalimassilia anaerobia JC110: 15 reactions and 8 genes.
The model file names no subsystems; reactions are grouped by the subsystem or pathway that their identifiers have in BiGG, VMH, KEGG or MetaCyc, so a group may be only a fragment of its pathway.
Identifiers like eyy:EGYY_07920 are KEGG genes, often of other species, which seem to stand in for this genome's matching genes.

1. 2-C-methyl-D-erythritol 2,4-cyclodiphosphate synthase, EC 4.6.1.12
   2-C-methyl-D-erythritol2-4-cyclodiphosphate + CMP => 2-phospho-4--cytidine5-diphospho-2-C-methyl-D-erythritol  (cytosol)
   Genes: eyy:EGYY_07920

2. Cdp-Me Kinase, EC 2.7.1.148
   4--cytidine5-diphospho-2-C-methyl-D-erythritol + ATP <=> ADP + H+ + 2-phospho-4--cytidine5-diphospho-2-C-methyl-D-erythritol  (cytosol)
   Genes: ele:Elen_0089

3. 1-Deoxy-D-xylulose-5-phosphate isomeroreductase, EC 1.1.1.267
   2-C-methyl-D-erythritol4-phosphate + NADP <=> 1-deoxy-D-xylulose5-phosphate + NADPH + H+  (cytosol)
   Genes: eyy:EGYY_06740

4. (E)-4-hydroxy-3-methylbut-2-en-1-yl-diphosphate:oxidized ferredoxin, EC 1.17.7.1
   2 H+ + 2-C-methyl-D-erythritol2-4-cyclodiphosphate + 2 Reducedferredoxin <=> H2O + 1-Hydroxy-2-methyl-2-butenyl 4-diphosphate + 2 Oxidizedferredoxin  (cytosol)
   Genes: eyy:EGYY_06870

5. (E)-4-hydroxy-3-methylbut-2-en-1-yl diphosphate reductase, EC 1.17.1.2
   1-Hydroxy-2-methyl-2-butenyl 4-diphosphate + NADH + H+ => DMAPP + H2O + NAD  (cytosol)
   Genes: mtho:MOTHE_c13140 or eyy:EGYY_17630

6. (2E,6E)-farnesyl diphosphate synthetase, EC 2.5.1.1
   Isopentenyldiphosphate + DMAPP => PPi + H+ + Geranyldiphosphate  (cytosol)
   Genes: gpa:GPA_15200

7. (2E,6E)-farnesyl diphosphate synthase, EC 2.5.1.10
   Geranyldiphosphate + Isopentenyldiphosphate => Farnesyldiphosphate + PPi + H+  (cytosol)
   Genes: gpa:GPA_15200

8. Trans,Trans-Farnesyl-Diphosphate:Isopentenyl-Diphosphate Farnesyltranstransferase, EC 2.5.1.29
   Isopentenyldiphosphate + Farnesyldiphosphate => Geranylgeranyl diphosphate + PPi + H+  (cytosol)
   Genes: gpa:GPA_15200

9. Isopentenyl-diphosphate delta3-delta2-isomerase, EC 5.3.3.2
   Isopentenyldiphosphate <=> DMAPP  (cytosol)

10. (E)-4-hydroxy-3-methylbut-2-en-1-yl diphosphate reductase, EC 1.17.1.2
   NADPH + H+ + 1-Hydroxy-2-methyl-2-butenyl 4-diphosphate => H2O + NADP + Isopentenyldiphosphate  (cytosol)
   Genes: mtho:MOTHE_c13140 or eyy:EGYY_17630

11. Di-Trans,Poly-Cis-Decaprenyl-Diphosphate:Isopentenyl-Diphosphate, EC 2.5.1.31
   7 Isopentenyldiphosphate + trans,trans,cis-Geranylgeranyl diphosphate => Bactoprenyl diphosphate + 7 PPi + 7 H+  (cytosol)
   Genes: aeq:AEQU_0153

12. (R)-Mevalonate:NADP+ oxidoreductase (CoA acylating), EC 1.1.1.34
   Mevalonic acid + 2 NADP + CoA <=> HMG-CoA + 2 NADPH + 2 H+  (cytosol)

13. ATP:(R)-mevalonate 5-phosphotransferase, EC 2.7.1.36
   ATP + Mevalonic acid <=> 5-phosphomevalonate + ADP + H+  (cytosol)

14. ATP:(R)-5-phosphomevalonate phosphotransferase, EC 2.7.4.2
   5-phosphomevalonate + ATP + H+ <=> 5-diphosphomevalonate + ADP  (cytosol)

15. Atp:(R)-5-Diphosphomevalonate Carboxy-Lyase (Adding Atp; Isopentenyl-Diphosphate-Forming), EC 4.1.1.33
   5-diphosphomevalonate + ATP => Isopentenyldiphosphate + ADP + Phosphate + CO2  (cytosol)

Genes: aeq:AEQU_0153, eyy:EGYY_07920, mtho:MOTHE_c13140, eyy:EGYY_17630, eyy:EGYY_06740, gpa:GPA_15200, eyy:EGYY_06870, ele:Elen_0089

Subsystem: Terpenoid backbone biosynthesis